A KEGG organism pathway
Organism: Nitrosococcus watsonii (Prokaryotes > Bacteria > other Gammaproteobacteria > Nitrosococcus)
The steps and any description are KEGG's general ones. This genome's genes are matched to them by orthology.

## Reaction sequence 1
1. Acetyl-[acyl-carrier protein] + Malonyl-[acyl-carrier protein] => Acetoacetyl-[acp]. Acetyl-[acyl-carrier protein] + Malonyl-[acyl-carrier protein] <=> Acetoacetyl-[acp] + CO2 + Acyl-carrier protein (R04355, EC 2.3.1.179, 2.3.1.41). Catalysed by 3-oxoacyl-[acyl-carrier-protein] synthase I: Nwat_1338; 3-oxoacyl-[acyl-carrier-protein] synthase II: Nwat_1458.
2. Acetoacetyl-[acp] => (3R)-3-Hydroxybutanoyl-[acyl-carrier protein]. (3R)-3-Hydroxybutanoyl-[acyl-carrier protein] + NADP+ <=> Acetoacetyl-[acp] + NADPH + H+ (R04533, EC 1.1.1.100). Catalysed by 3-oxoacyl-[acyl-carrier protein] reductase: Nwat_1460.
3. (3R)-3-Hydroxybutanoyl-[acyl-carrier protein] => But-2-enoyl-[acyl-carrier protein]. (3R)-3-Hydroxybutanoyl-[acyl-carrier protein] <=> But-2-enoyl-[acyl-carrier protein] + H2O (R04428, EC 4.2.1.59). Catalysed by 3-hydroxyacyl-[acyl-carrier protein] dehydratase / trans-2-decenoyl-[acyl-carrier protein] isomerase: Nwat_0976; 3-hydroxyacyl-[acyl-carrier-protein] dehydratase: Nwat_2292.
4. But-2-enoyl-[acyl-carrier protein] => Butyryl-[acp]. Butyryl-[acp] + NAD+ <=> But-2-enoyl-[acyl-carrier protein] + NADH + H+ (R04429, EC 1.3.1.9). Catalysed by enoyl-[acyl-carrier protein] reductase I: Nwat_1346. Alternatively: Butyryl-[acp] + NADP+ <=> But-2-enoyl-[acyl-carrier protein] + NADPH + H+ (R04430, EC 1.3.1.10). Catalysed by enoyl-[acyl-carrier protein] reductase I: Nwat_1346.
5. Butyryl-[acp] + Malonyl-[acyl-carrier protein] => 3-Oxohexanoyl-[acp]. Butyryl-[acp] + Malonyl-[acyl-carrier protein] <=> 3-Oxohexanoyl-[acp] + CO2 + Acyl-carrier protein (R04952, EC 2.3.1.179, 2.3.1.41). Catalysed by 3-oxoacyl-[acyl-carrier-protein] synthase I: Nwat_1338; 3-oxoacyl-[acyl-carrier-protein] synthase II: Nwat_1458.
6. 3-Oxohexanoyl-[acp] => (3R)-3-Hydroxyhexanoyl-[acyl-carrier protein]. (3R)-3-Hydroxyhexanoyl-[acyl-carrier protein] + NADP+ <=> 3-Oxohexanoyl-[acp] + NADPH + H+ (R04953, EC 1.1.1.100). Catalysed by 3-oxoacyl-[acyl-carrier protein] reductase: Nwat_1460.
7. (3R)-3-Hydroxyhexanoyl-[acyl-carrier protein] => trans-Hex-2-enoyl-[acp]. (3R)-3-Hydroxyhexanoyl-[acyl-carrier protein] <=> trans-Hex-2-enoyl-[acp] + H2O (R04954, EC 4.2.1.59). Catalysed by 3-hydroxyacyl-[acyl-carrier protein] dehydratase / trans-2-decenoyl-[acyl-carrier protein] isomerase: Nwat_0976; 3-hydroxyacyl-[acyl-carrier-protein] dehydratase: Nwat_2292.
8. trans-Hex-2-enoyl-[acp] => Hexanoyl-[acp]. Hexanoyl-[acp] + NAD+ <=> trans-Hex-2-enoyl-[acp] + NADH + H+ (R04955, EC 1.3.1.9). Catalysed by enoyl-[acyl-carrier protein] reductase I: Nwat_1346. Alternatively: Hexanoyl-[acp] + NADP+ <=> trans-Hex-2-enoyl-[acp] + NADPH + H+ (R04956, EC 1.3.1.10). Catalysed by enoyl-[acyl-carrier protein] reductase I: Nwat_1346.
9. Hexanoyl-[acp] + Malonyl-[acyl-carrier protein] => 3-Oxooctanoyl-[acp]. Hexanoyl-[acp] + Malonyl-[acyl-carrier protein] <=> 3-Oxooctanoyl-[acp] + CO2 + Acyl-carrier protein (R04957, EC 2.3.1.179, 2.3.1.41). Catalysed by 3-oxoacyl-[acyl-carrier-protein] synthase I: Nwat_1338; 3-oxoacyl-[acyl-carrier-protein] synthase II: Nwat_1458.
10. 3-Oxooctanoyl-[acp] => (3R)-3-Hydroxyoctanoyl-[acyl-carrier protein]. (3R)-3-Hydroxyoctanoyl-[acyl-carrier protein] + NADP+ <=> 3-Oxooctanoyl-[acp] + NADPH + H+ (R04536, EC 1.1.1.100). Catalysed by 3-oxoacyl-[acyl-carrier protein] reductase: Nwat_1460.
11. (3R)-3-Hydroxyoctanoyl-[acyl-carrier protein] => trans-Oct-2-enoyl-[acp]. (3R)-3-Hydroxyoctanoyl-[acyl-carrier protein] <=> trans-Oct-2-enoyl-[acp] + H2O (R04537, EC 4.2.1.59). Catalysed by 3-hydroxyacyl-[acyl-carrier protein] dehydratase / trans-2-decenoyl-[acyl-carrier protein] isomerase: Nwat_0976; 3-hydroxyacyl-[acyl-carrier-protein] dehydratase: Nwat_2292.
12. trans-Oct-2-enoyl-[acp] => Octanoyl-[acp]. Octanoyl-[acp] + NAD+ <=> trans-Oct-2-enoyl-[acp] + NADH + H+ (R04958, EC 1.3.1.9). Catalysed by enoyl-[acyl-carrier protein] reductase I: Nwat_1346. Alternatively: Octanoyl-[acp] + NADP+ <=> trans-Oct-2-enoyl-[acp] + NADPH + H+ (R04959, EC 1.3.1.10). Catalysed by enoyl-[acyl-carrier protein] reductase I: Nwat_1346.
13. Octanoyl-[acp] + Malonyl-[acyl-carrier protein] => 3-Oxodecanoyl-[acp]. Octanoyl-[acp] + Malonyl-[acyl-carrier protein] <=> 3-Oxodecanoyl-[acp] + CO2 + Acyl-carrier protein (R04960, EC 2.3.1.179, 2.3.1.41). Catalysed by 3-oxoacyl-[acyl-carrier-protein] synthase I: Nwat_1338; 3-oxoacyl-[acyl-carrier-protein] synthase II: Nwat_1458.
14. 3-Oxodecanoyl-[acp] => (3R)-3-Hydroxydecanoyl-[acyl-carrier protein]. (3R)-3-Hydroxydecanoyl-[acyl-carrier protein] + NADP+ <=> 3-Oxodecanoyl-[acp] + NADPH (R04534, EC 1.1.1.100). Catalysed by 3-oxoacyl-[acyl-carrier protein] reductase: Nwat_1460.
15. (3R)-3-Hydroxydecanoyl-[acyl-carrier protein] => trans-Dec-2-enoyl-[acp]. (3R)-3-Hydroxydecanoyl-[acyl-carrier protein] <=> trans-Dec-2-enoyl-[acp] + H2O (R04535, EC 4.2.1.59). Catalysed by 3-hydroxyacyl-[acyl-carrier protein] dehydratase / trans-2-decenoyl-[acyl-carrier protein] isomerase: Nwat_0976; 3-hydroxyacyl-[acyl-carrier-protein] dehydratase: Nwat_2292.
16. trans-Dec-2-enoyl-[acp] => Decanoyl-[acp]. Decanoyl-[acp] + NAD+ <=> trans-Dec-2-enoyl-[acp] + NADH + H+ (R04961, EC 1.3.1.9). Catalysed by enoyl-[acyl-carrier protein] reductase I: Nwat_1346. Alternatively: Decanoyl-[acp] + NADP+ <=> trans-Dec-2-enoyl-[acp] + NADPH + H+ (R04962, EC 1.3.1.10). Catalysed by enoyl-[acyl-carrier protein] reductase I: Nwat_1346.
17. Decanoyl-[acp] + Malonyl-[acyl-carrier protein] => 3-Oxododecanoyl-[acp]. Decanoyl-[acp] + Malonyl-[acyl-carrier protein] <=> 3-Oxododecanoyl-[acp] + CO2 + Acyl-carrier protein (R04963, EC 2.3.1.179, 2.3.1.41). Catalysed by 3-oxoacyl-[acyl-carrier-protein] synthase I: Nwat_1338; 3-oxoacyl-[acyl-carrier-protein] synthase II: Nwat_1458.
18. 3-Oxododecanoyl-[acp] => (3R)-3-Hydroxydodecanoyl-[acyl-carrier protein]. (3R)-3-Hydroxydodecanoyl-[acyl-carrier protein] + NADP+ <=> 3-Oxododecanoyl-[acp] + NADPH + H+ (R04964, EC 1.1.1.100). Catalysed by 3-oxoacyl-[acyl-carrier protein] reductase: Nwat_1460.
19. (3R)-3-Hydroxydodecanoyl-[acyl-carrier protein] => trans-Dodec-2-enoyl-[acp]. (3R)-3-Hydroxydodecanoyl-[acyl-carrier protein] <=> trans-Dodec-2-enoyl-[acp] + H2O (R04965, EC 4.2.1.59). Catalysed by 3-hydroxyacyl-[acyl-carrier protein] dehydratase / trans-2-decenoyl-[acyl-carrier protein] isomerase: Nwat_0976; 3-hydroxyacyl-[acyl-carrier-protein] dehydratase: Nwat_2292.
20. trans-Dodec-2-enoyl-[acp] => Dodecanoyl-[acyl-carrier protein]. Dodecanoyl-[acyl-carrier protein] + NAD+ <=> trans-Dodec-2-enoyl-[acp] + NADH + H+ (R04724, EC 1.3.1.9). Catalysed by enoyl-[acyl-carrier protein] reductase I: Nwat_1346. Alternatively: Dodecanoyl-[acyl-carrier protein] + NADP+ <=> trans-Dodec-2-enoyl-[acp] + NADPH + H+ (R04725, EC 1.3.1.10). Catalysed by enoyl-[acyl-carrier protein] reductase I: Nwat_1346.
21. Dodecanoyl-[acyl-carrier protein] + Malonyl-[acyl-carrier protein] => 3-Oxotetradecanoyl-[acp]. Dodecanoyl-[acyl-carrier protein] + Malonyl-[acyl-carrier protein] <=> 3-Oxotetradecanoyl-[acp] + CO2 + Acyl-carrier protein (R04726, EC 2.3.1.179, 2.3.1.41). Catalysed by 3-oxoacyl-[acyl-carrier-protein] synthase I: Nwat_1338; 3-oxoacyl-[acyl-carrier-protein] synthase II: Nwat_1458.
22. 3-Oxotetradecanoyl-[acp] => (3R)-3-Hydroxytetradecanoyl-[acyl-carrier protein]. (3R)-3-Hydroxytetradecanoyl-[acyl-carrier protein] + NADP+ <=> 3-Oxotetradecanoyl-[acp] + NADPH + H+ (R04566, EC 1.1.1.100). Catalysed by 3-oxoacyl-[acyl-carrier protein] reductase: Nwat_1460.
23. (3R)-3-Hydroxytetradecanoyl-[acyl-carrier protein] => trans-Tetradec-2-enoyl-[acp]. (3R)-3-Hydroxytetradecanoyl-[acyl-carrier protein] <=> trans-Tetradec-2-enoyl-[acp] + H2O (R04568, EC 4.2.1.59). Catalysed by 3-hydroxyacyl-[acyl-carrier protein] dehydratase / trans-2-decenoyl-[acyl-carrier protein] isomerase: Nwat_0976; 3-hydroxyacyl-[acyl-carrier-protein] dehydratase: Nwat_2292.
24. trans-Tetradec-2-enoyl-[acp] => Tetradecanoyl-[acp]. Tetradecanoyl-[acp] + NAD+ <=> trans-Tetradec-2-enoyl-[acp] + NADH + H+ (R04966, EC 1.3.1.9). Catalysed by enoyl-[acyl-carrier protein] reductase I: Nwat_1346. Alternatively: Tetradecanoyl-[acp] + NADP+ <=> trans-Tetradec-2-enoyl-[acp] + NADPH + H+ (R04967, EC 1.3.1.10). Catalysed by enoyl-[acyl-carrier protein] reductase I: Nwat_1346.
25. Tetradecanoyl-[acp] + Malonyl-[acyl-carrier protein] => 3-Oxohexadecanoyl-[acp]. Tetradecanoyl-[acp] + Malonyl-[acyl-carrier protein] <=> 3-Oxohexadecanoyl-[acp] + CO2 + Acyl-carrier protein (R04968, EC 2.3.1.179, 2.3.1.41). Catalysed by 3-oxoacyl-[acyl-carrier-protein] synthase I: Nwat_1338; 3-oxoacyl-[acyl-carrier-protein] synthase II: Nwat_1458.
26. 3-Oxohexadecanoyl-[acp] => (3R)-3-Hydroxypalmitoyl-[acyl-carrier protein]. (3R)-3-Hydroxypalmitoyl-[acyl-carrier protein] + NADP+ <=> 3-Oxohexadecanoyl-[acp] + NADPH + H+ (R04543, EC 1.1.1.100). Catalysed by 3-oxoacyl-[acyl-carrier protein] reductase: Nwat_1460.
27. (3R)-3-Hydroxypalmitoyl-[acyl-carrier protein] => trans-Hexadec-2-enoyl-[acp]. (3R)-3-Hydroxypalmitoyl-[acyl-carrier protein] <=> trans-Hexadec-2-enoyl-[acp] + H2O (R04544, EC 4.2.1.59). Catalysed by 3-hydroxyacyl-[acyl-carrier protein] dehydratase / trans-2-decenoyl-[acyl-carrier protein] isomerase: Nwat_0976; 3-hydroxyacyl-[acyl-carrier-protein] dehydratase: Nwat_2292.
28. trans-Hexadec-2-enoyl-[acp] => Hexadecanoyl-[acp]. Hexadecanoyl-[acp] + NAD+ <=> trans-Hexadec-2-enoyl-[acp] + NADH + H+ (R04969, EC 1.3.1.9). Catalysed by enoyl-[acyl-carrier protein] reductase I: Nwat_1346. Alternatively: Hexadecanoyl-[acp] + NADP+ <=> trans-Hexadec-2-enoyl-[acp] + NADPH + H+ (R04970, EC 1.3.1.10). Catalysed by enoyl-[acyl-carrier protein] reductase I: Nwat_1346.

## Reaction sequence 2 (genes listed for only part of it)
1. Palmitoyl-CoA => trans-Hexadec-2-enoyl-CoA. Palmitoyl-CoA + FAD <=> trans-Hexadec-2-enoyl-CoA + FADH2 (R01279, EC 1.3.99.-). Catalysed by acyl-CoA dehydrogenase: Nwat_1381.
2. trans-Hexadec-2-enoyl-CoA <=> (S)-3-Hydroxyhexadecanoyl-CoA. (S)-3-Hydroxyhexadecanoyl-CoA <=> trans-Hexadec-2-enoyl-CoA + H2O (R04738, EC 4.2.1.17). Catalysed by 3-hydroxyacyl-CoA dehydrogenase / enoyl-CoA hydratase / 3-hydroxybutyryl-CoA epimerase: Nwat_1383, Nwat_2284.
3. (S)-3-Hydroxyhexadecanoyl-CoA <=> 3-Oxopalmitoyl-CoA. (S)-3-Hydroxyhexadecanoyl-CoA + NAD+ <=> 3-Oxopalmitoyl-CoA + NADH + H+ (R04737, EC 1.1.1.35). Catalysed by 3-hydroxyacyl-CoA dehydrogenase / enoyl-CoA hydratase / 3-hydroxybutyryl-CoA epimerase: Nwat_1383, Nwat_2284.
4. 3-Oxopalmitoyl-CoA <=> Tetradecanoyl-CoA + Acetyl-CoA. Tetradecanoyl-CoA + Acetyl-CoA <=> CoA + 3-Oxopalmitoyl-CoA (R03991, EC 2.3.1.16). Catalysed by acetyl-CoA acyltransferase: Nwat_1382.
5. Tetradecanoyl-CoA => trans-Tetradec-2-enoyl-CoA. Tetradecanoyl-CoA + FAD <=> trans-Tetradec-2-enoyl-CoA + FADH2 (R03990, EC 1.3.99.-). Catalysed by acyl-CoA dehydrogenase: Nwat_1381.
6. trans-Tetradec-2-enoyl-CoA <=> (S)-3-Hydroxytetradecanoyl-CoA. (S)-3-Hydroxytetradecanoyl-CoA <=> trans-Tetradec-2-enoyl-CoA + H2O (R04740, EC 4.2.1.17). Catalysed by 3-hydroxyacyl-CoA dehydrogenase / enoyl-CoA hydratase / 3-hydroxybutyryl-CoA epimerase: Nwat_1383, Nwat_2284.
7. (S)-3-Hydroxytetradecanoyl-CoA <=> 3-Oxotetradecanoyl-CoA. (S)-3-Hydroxytetradecanoyl-CoA + NAD+ <=> 3-Oxotetradecanoyl-CoA + NADH (R04739, EC 1.1.1.35). Catalysed by 3-hydroxyacyl-CoA dehydrogenase / enoyl-CoA hydratase / 3-hydroxybutyryl-CoA epimerase: Nwat_1383, Nwat_2284.
8. 3-Oxotetradecanoyl-CoA <=> Lauroyl-CoA + Acetyl-CoA. Lauroyl-CoA + Acetyl-CoA <=> CoA + 3-Oxotetradecanoyl-CoA (R03858, EC 2.3.1.16). Catalysed by acetyl-CoA acyltransferase: Nwat_1382.
9. Lauroyl-CoA => 2-trans-Dodecenoyl-CoA. Lauroyl-CoA + FAD <=> 2-trans-Dodecenoyl-CoA + FADH2 (R03857, EC 1.3.99.-). Catalysed by acyl-CoA dehydrogenase: Nwat_1381.
10. 2-trans-Dodecenoyl-CoA <=> (S)-3-Hydroxydodecanoyl-CoA. (S)-3-Hydroxydodecanoyl-CoA <=> 2-trans-Dodecenoyl-CoA + H2O (R04170, EC 4.2.1.17). Catalysed by 3-hydroxyacyl-CoA dehydrogenase / enoyl-CoA hydratase / 3-hydroxybutyryl-CoA epimerase: Nwat_1383, Nwat_2284.
11. (S)-3-Hydroxydodecanoyl-CoA <=> 3-Oxododecanoyl-CoA. (S)-3-Hydroxydodecanoyl-CoA + NAD+ <=> 3-Oxododecanoyl-CoA + NADH + H+ (R04741, EC 1.1.1.35). Catalysed by 3-hydroxyacyl-CoA dehydrogenase / enoyl-CoA hydratase / 3-hydroxybutyryl-CoA epimerase: Nwat_1383, Nwat_2284.
12. 3-Oxododecanoyl-CoA <=> Decanoyl-CoA + Acetyl-CoA. Decanoyl-CoA + Acetyl-CoA <=> CoA + 3-Oxododecanoyl-CoA (R04742, EC 2.3.1.16). Catalysed by acetyl-CoA acyltransferase: Nwat_1382.
13. Decanoyl-CoA => trans-Dec-2-enoyl-CoA. Decanoyl-CoA + FAD <=> trans-Dec-2-enoyl-CoA + FADH2 (R04754, EC 1.3.99.-). Catalysed by acyl-CoA dehydrogenase: Nwat_1381.
14. trans-Dec-2-enoyl-CoA <=> (S)-Hydroxydecanoyl-CoA. (S)-Hydroxydecanoyl-CoA <=> trans-Dec-2-enoyl-CoA + H2O (R04744, EC 4.2.1.17). Catalysed by 3-hydroxyacyl-CoA dehydrogenase / enoyl-CoA hydratase / 3-hydroxybutyryl-CoA epimerase: Nwat_1383, Nwat_2284.
15. (S)-Hydroxydecanoyl-CoA <=> 3-Oxodecanoyl-CoA. Reaction R04743. No gene is listed for this step.
16. 3-Oxodecanoyl-CoA <=> Octanoyl-CoA + Acetyl-CoA. Octanoyl-CoA + Acetyl-CoA <=> CoA + 3-Oxodecanoyl-CoA (R03778, EC 2.3.1.16). Catalysed by acetyl-CoA acyltransferase: Nwat_1382.
17. Octanoyl-CoA => trans-Oct-2-enoyl-CoA. Octanoyl-CoA + FAD <=> trans-Oct-2-enoyl-CoA + FADH2 (R03777, EC 1.3.99.-). Catalysed by acyl-CoA dehydrogenase: Nwat_1381.
18. trans-Oct-2-enoyl-CoA <=> (S)-3-Hydroxyoctanoyl-CoA. (S)-3-Hydroxyoctanoyl-CoA <=> trans-Oct-2-enoyl-CoA + H2O (R04746, EC 4.2.1.17). Catalysed by 3-hydroxyacyl-CoA dehydrogenase / enoyl-CoA hydratase / 3-hydroxybutyryl-CoA epimerase: Nwat_1383, Nwat_2284.
19. (S)-3-Hydroxyoctanoyl-CoA <=> 3-Oxooctanoyl-CoA. (S)-3-Hydroxyoctanoyl-CoA + NAD+ <=> 3-Oxooctanoyl-CoA + NADH + H+ (R04745, EC 1.1.1.35). Catalysed by 3-hydroxyacyl-CoA dehydrogenase / enoyl-CoA hydratase / 3-hydroxybutyryl-CoA epimerase: Nwat_1383, Nwat_2284.
20. 3-Oxooctanoyl-CoA <=> Hexanoyl-CoA + Acetyl-CoA. Hexanoyl-CoA + Acetyl-CoA <=> CoA + 3-Oxooctanoyl-CoA (R04747, EC 2.3.1.16). Catalysed by acetyl-CoA acyltransferase: Nwat_1382.
21. Hexanoyl-CoA => trans-Hex-2-enoyl-CoA. Hexanoyl-CoA + FAD <=> trans-Hex-2-enoyl-CoA + FADH2 (R04751, EC 1.3.99.-). Catalysed by acyl-CoA dehydrogenase: Nwat_1381.
22. trans-Hex-2-enoyl-CoA <=> (S)-Hydroxyhexanoyl-CoA. (S)-Hydroxyhexanoyl-CoA <=> trans-Hex-2-enoyl-CoA + H2O (R04749, EC 4.2.1.17). Catalysed by 3-hydroxyacyl-CoA dehydrogenase / enoyl-CoA hydratase / 3-hydroxybutyryl-CoA epimerase: Nwat_1383, Nwat_2284.
23. (S)-Hydroxyhexanoyl-CoA <=> 3-Oxohexanoyl-CoA. (S)-Hydroxyhexanoyl-CoA + NAD+ <=> 3-Oxohexanoyl-CoA + NADH + H+ (R04748, EC 1.1.1.35). Catalysed by 3-hydroxyacyl-CoA dehydrogenase / enoyl-CoA hydratase / 3-hydroxybutyryl-CoA epimerase: Nwat_1383, Nwat_2284.
24. 3-Oxohexanoyl-CoA <=> Butanoyl-CoA + Acetyl-CoA. Acetyl-CoA + Butanoyl-CoA <=> CoA + 3-Oxohexanoyl-CoA (R01177, EC 2.3.1.16, 2.3.1.9). Catalysed by acetyl-CoA C-acetyltransferase: Nwat_2283; acetyl-CoA acyltransferase: Nwat_1382.
25. Butanoyl-CoA <=> Crotonoyl-CoA. Butanoyl-CoA + FAD <=> FADH2 + Crotonoyl-CoA (R01175, EC 1.3.99.-). Catalysed by acyl-CoA dehydrogenase: Nwat_1381.
26. Crotonoyl-CoA <=> (S)-3-Hydroxybutanoyl-CoA. (S)-3-Hydroxybutanoyl-CoA <=> Crotonoyl-CoA + H2O (R03026, EC 4.2.1.17). Catalysed by 3-hydroxyacyl-CoA dehydrogenase / enoyl-CoA hydratase / 3-hydroxybutyryl-CoA epimerase: Nwat_1383, Nwat_2284.
27. (S)-3-Hydroxybutanoyl-CoA <=> Acetoacetyl-CoA. (S)-3-Hydroxybutanoyl-CoA + NAD+ <=> Acetoacetyl-CoA + NADH + H+ (R01975, EC 1.1.1.35). Catalysed by 3-hydroxyacyl-CoA dehydrogenase / enoyl-CoA hydratase / 3-hydroxybutyryl-CoA epimerase: Nwat_1383, Nwat_2284.
28. Acetoacetyl-CoA <=> Acetyl-CoA. 2 Acetyl-CoA <=> CoA + Acetoacetyl-CoA (R00238, EC 2.3.1.16, 2.3.1.9). Catalysed by acetyl-CoA C-acetyltransferase: Nwat_2283; acetyl-CoA acyltransferase: Nwat_1382.

## Reaction sequence 3 (genes listed for only part of it)
1. Acetyl-CoA => Malonyl-CoA. ATP + Acetyl-CoA + HCO3- <=> ADP + Orthophosphate + Malonyl-CoA (R00742, EC 6.4.1.2). Catalysed by acetyl-CoA carboxylase, biotin carboxylase subunit: Nwat_1980; acetyl-CoA carboxylase carboxyl transferase subunit alpha: Nwat_2259; acetyl-CoA carboxylase carboxyl transferase subunit beta: Nwat_2009; acetyl-CoA carboxylase biotin carboxyl carrier protein: Nwat_1979.
2. Malonyl-CoA => Malonyl-[acyl-carrier protein]. Malonyl-CoA + Acyl-carrier protein <=> CoA + Malonyl-[acyl-carrier protein] (R01626, EC 2.3.1.39). Catalysed by [acyl-carrier-protein] S-malonyltransferase: Nwat_1461.
3. From the substrate of step 1: Acetyl-CoA => Acetyl-[acyl-carrier protein]. Reaction R01624. No gene is listed for this step.
4. Acetyl-[acyl-carrier protein] + Malonyl-[acyl-carrier protein] => Acetoacetyl-[acp]. Reaction R04355 (Nwat_1338, Nwat_1458), as in step 1 of reaction sequence 1.
* Alternative to steps 3-4: Acetyl-CoA + Malonyl-[acyl-carrier protein] => Acetoacetyl-[acp]. Acetyl-CoA + Malonyl-[acyl-carrier protein] <=> Acetoacetyl-[acp] + CoA + CO2 (R10707, EC 2.3.1.180). Catalysed by 3-oxoacyl-[acyl-carrier-protein] synthase III: Nwat_1462.

## Further reactions
* Hexadecanoic acid => Palmitoyl-CoA. ATP + Hexadecanoic acid + CoA <=> AMP + Palmitoyl-CoA + Diphosphate (R01280, EC 6.2.1.3). Catalysed by long-chain-fatty-acid---CoA ligase: Nwat_2285.
* Hexadecanoyl-[acp] => 3-Oxostearoyl-[acp]. Hexadecanoyl-[acp] + Malonyl-[acyl-carrier protein] <=> 3-Oxostearoyl-[acp] + Acyl-carrier protein + CO2 (R07762, EC 2.3.1.179, 2.3.1.41). Catalysed by 3-oxoacyl-[acyl-carrier-protein] synthase I: Nwat_1338; 3-oxoacyl-[acyl-carrier-protein] synthase II: Nwat_1458.
* 3-Oxostearoyl-[acp] => (3R)-3-Hydroxyoctadecanoyl-[acyl-carrier protein]. 3-Oxostearoyl-[acp] + NADPH + H+ <=> (3R)-3-Hydroxyoctadecanoyl-[acyl-carrier protein] + NADP+ (R07763, EC 1.1.1.100). Catalysed by 3-oxoacyl-[acyl-carrier protein] reductase: Nwat_1460.
* (3R)-3-Hydroxyoctadecanoyl-[acyl-carrier protein] => (2E)-Octadecenoyl-[acp]. (3R)-3-Hydroxyoctadecanoyl-[acyl-carrier protein] <=> (2E)-Octadecenoyl-[acp] + H2O (R07764, EC 2.3.1.-, 4.2.1.-). Catalysed by 3-hydroxyacyl-[acyl-carrier-protein] dehydratase: Nwat_2292.
* (2E)-Octadecenoyl-[acp] => Octadecanoyl-[acyl-carrier protein]. (2E)-Octadecenoyl-[acp] + NADH + H+ <=> Octadecanoyl-[acyl-carrier protein] + NAD+ (R07765, EC 1.3.1.9). Catalysed by enoyl-[acyl-carrier protein] reductase I: Nwat_1346.
* Links Stearoyl-CoA and Oleoyl-CoA. Stearoyl-CoA + 2 Ferrocytochrome b5 + Oxygen + 2 H+ <=> Oleoyl-CoA + 2 Ferricytochrome b5 + 2 H2O (R02222, EC 1.14.19.1). Catalysed by stearoyl-CoA desaturase (Delta-9 desaturase): Nwat_0313, Nwat_0475.

The pathway described above: Fatty acid metabolism - Nitrosococcus watsonii
KEGG pathway nwa01212
Class: Pathway map

## Modules complete in this genome
* beta-Oxidation, acyl-CoA synthesis (M00086)
* Fatty acid biosynthesis, initiation (M00082)
* Fatty acid biosynthesis, elongation (M00083)
* beta-Oxidation (M00087)
